LF82 (PaulineGHG/aucomana): Reactions with no subsystem (part 3 of 5)
Organism: an organism or community that the file does not name
833 reactions and 845 genes.

333. 1-pyrroline-5-carboxylate dehydrogenase (PYRROLINECARBDEHYDROG-RXN)
   (S)-1-pyrroline-5-carboxylate + 2 H2O + NAD+ => H+ + L-glutamate + NADH  (cytosol)
   Genes: LF82_1787

334. NADPH2:quinone reductase (QOR-RXN)
   H+ + NADPH + 2 a quinone => NADP+ + 2 a semiquinone  (cytosol)
   Genes: LF82_1801

335. Oxygen-insensitive NadPH nitroreductase (R303-RXN)
   a C-nitro compound + 2 NADPH + 2 H+ => a hydroxylamino group-containing compound + 2 NADP+ + H2O  (cytosol)
   Genes: LF82_1482

336. alkyl hydroperoxide reductase (R4-RXN)
   an organic hydroperoxide + NADH + H+ => H2O + NAD+ + an alcohol  (cytosol)
   Genes: (LF82_0054) or (LF82_0055)

337. ribonucleoside-diphosphate reductase 1 (RIBONUCLEOSIDE-DIP-REDUCTI-RXN)
   a reduced thioredoxin + a ribonucleoside diphosphate => a 2'-deoxyribonucleoside 5'-diphosphate + an oxidized thioredoxin + H2O  (cytosol)
   Genes: (LF82_1515) or (LF82_1511) or (LF82_1514) or (LF82_1512) or (LF82_2046)

338. Pyrimidine-specific ribonucleoside hydrolase rihB (RIBOSYLPYRIMIDINE-NUCLEOSIDASE-RXN)
   H2O + H+ + a pyrimidine nucleoside => a pyrimidine base + D-ribofuranose  (cytosol)
   Genes: LF82_1884

339. ribulokinase (RIBULOKIN-RXN)
   ATP + ribulose <=> ADP + L(or D)-ribulose 5-phosphate + H+  (cytosol)
   Genes: LF82_0106

340. Holo-[acyl-carrier-protein] synthase (RXN-10674)
   CoA + an apo-AsbD acyl-carrier protein <=> H+ + adenosine 3',5'-bisphosphate + a holo-[AsbD acyl-carrier protein]  (cytosol)
   Genes: (LF82_0023) or (LF82_0022)

341. Adenosine 3',5'-bisphosphate 3'(2')-phosphohydrolase (325-BISPHOSPHATE-NUCLEOTIDASE-RXN)
   adenosine 3',5'-bisphosphate + H2O => phosphate + AMP  (cytosol)
   Genes: LF82_0422

342. Holo-[acyl-carrier-protein] synthase (RXN-10994)
   an apo-[VibB aryl-carrier protein] + CoA <=> a holo-[VibB aryl-carrier protein] + adenosine 3',5'-bisphosphate + H+  (cytosol)
   Genes: (LF82_0023) or (LF82_0022) or (LF82_3378)

343. RXN-19448
   a holo-[VibB aryl-carrier protein] + ATP + 2,3-dihydroxybenzoate => a 2,3-dihydroxybenzoyl-[VibB] + AMP + diphosphate  (cytosol)
   Genes: LF82_0567

344. Dihydroneopterin aldolase (RXN-10857)
   7,8-dihydromonapterin => glycolaldehyde + 6-(hydroxymethyl)-7,8-dihydropterin  (cytosol)
   Genes: (LF82_0722) or (LF82_0729)

345. myo-Inositol 1-phosphate phosphahydrolase (RXN-10949)
   a myo-inositol monophosphate + H2O => myo-inositol + phosphate  (cytosol)
   Genes: (LF82_2207) or (LF82_0053)

346. RXN-10953
   1D-myo-inositol 5-monophosphate + H2O => myo-inositol + phosphate  (cytosol)
   Genes: (LF82_2207) or (LF82_0053)

347. RXN-10949 (RXN-10954)
   1D-myo-inositol 6-monophosphate + H2O => myo-inositol + phosphate  (cytosol)
   Genes: (LF82_2207) or (LF82_0053)

348. Ubiquinone/menaquinone biosynthesis methyltransferase (RXN-11046)
   S-adenosyl-L-methionine + a 2-demethylmenaquinol => a menaquinol + S-adenosyl-L-homocysteine + H+  (cytosol)
   Genes: LF82_2350

349. Cytochrome bd-II oxidase (RXN-20993)
   2 a menaquinol [cytosol] + 4 H+ [cytosol] + dioxygen [cytosol] => 2 a menaquinone [cytosol] + 4 H+ [extracellular] + 2 H2O [cytosol]
   Genes: (LF82_0101) or (LF82_0102)

350. RXN-20991
   a menaquinone + NADH + H+ => a menaquinol + NAD+  (cytosol)
   Genes: (LF82_1539) or (LF82_1543) or (LF82_1542) or (LF82_1549) or (LF82_1540) or (LF82_1546) or (LF82_1547) or (LF82_1541) or (LF82_1545) or (LF82_1550) or (LF82_1544) or (LF82_1551) or (LF82_1548)

351. RXN0-5388 (RXN0-7123)
   a menaquinone + NADH + H+ => a menaquinol + NAD+  (cytosol)
   Genes: (LF82_1539) or (LF82_1543) or (LF82_1542) or (LF82_1549) or (LF82_1540) or (LF82_1546) or (LF82_1547) or (LF82_1541) or (LF82_1545) or (LF82_1550) or (LF82_1544) or (LF82_1551) or (LF82_1548)

352. ATP-dependent RNA helicase hrpB (RXN-11109)
   wound RNA + ATP + H2O => H+ + an unwound RNA + ADP + phosphate  (cytosol)
   Genes: (LF82_0442) or (LF82_1872) or (LF82_0987) or (LF82_1871) or (LF82_2175) or (LF82_1033) or (LF82_0457) or (LF82_1032)

353. ATP-dependent DNA helicase recG (RXN-11135)
   H2O + ATP + a supercoiled duplex DNA => ADP + phosphate + H+ + 2 a single stranded DNA  (cytosol)
   Genes: (LF82_0974) or (LF82_2398) or (LF82_1846) or (LF82_1842) or (LF82_1838) or (LF82_0489) or (LF82_660)

354. E. coli exonuclease VII (3.1.11.6-RXN)
   a single stranded DNA + H2O => a ribonucleoside 5'-monophosphate + a single-stranded oligodeoxyribonucleotide  (cytosol)
   Genes: (LF82_2451) or (LF82_2450)

355. 5'-nucleotidase yfbR (5-NUCLEOTID-RXN)
   a ribonucleoside 5'-monophosphate + H2O => a ribonucleoside + phosphate  (cytosol)
   Genes: (LF82_626) or (LF82_623) or (LF82_2386) or (LF82_3053) or (LF82_3495)

356. DNA-adenine-transferase (3.1.21.2-RXN)
   a single stranded DNA + H2O => a 5'-phosphooligonucleotide  (cytosol)
   Genes: LF82_1479

357. DNA primase (RXN0-5021)
   a single stranded DNA + a ribonucleoside triphosphate => ssDNA/pppN(pN)n-1 hybrid + diphosphate  (cytosol)
   Genes: LF82_0505

358. RXN-11217
   H2O + hydantoin <=> N-carbamoylglycine + H+  (cytosol)
   Genes: LF82_1080

359. peptidoglycan transpeptidase (Gram-negative bacteria) (RXN-11302)
   2 a peptidoglycan dimer (meso-diaminopimelate containing) => a peptidoglycan with D,D cross-links (meso-diaminopimelate containing) + D-alanine  (cytosol)
   Genes: (LF82_0431) or (LF82_0429) or (LF82_0432) or (LF82_0430)

360. 2-(acetylamino)-4-O-[2-(acetylamino)-2-deoxy-beta-D-glucopyranosyl]-2-deoxy-D-glucopyranose acetylhydrolase (RXN-11313)
   N,N'-diacetylchitobiose + H2O => N-acetyl-β-D-glucosaminyl-(1→4)-D-glucosamine + acetate  (cytosol)
   Genes: LF82_0294

361. 4-hydroxybenzoate nonaprenyltransferase (RXN-11368)
   an isoprenoid diphosphate + 4-Hydroxybenzoate => a 4-hydroxy-3-polyprenylbenzoate + diphosphate  (cytosol)
   Genes: LF82_2346

362. RXN-15309
   a 4-hydroxy-3-polyprenylbenzoate + H+ => CO2 + a 2-(all-trans-polyprenyl)phenol  (cytosol)
   Genes: LF82_2349

363. RXN-18459
   NADPH + H+ + a 2-(all-trans-polyprenyl)phenol + dioxygen => a 3-(all-trans-polyprenyl)benzene-1,2-diol + H2O + NADP+  (cytosol)
   Genes: LF82_2347

364. ribosomal RNA large subunit methyltransferase A (RXN-11573)
   S-adenosyl-L-methionine + a guanine745 in 23S rRNA => an N1-methylguanine745 in 23S rRNA + S-adenosyl-L-homocysteine + H+  (cytosol)
   Genes: LF82_2006

365. 23S rRNA (guanine2445-N2)-methyltransferase (RXN-11574)
   S-adenosyl-L-methionine + a guanine2445 in 23S rRNA => an N2-methylguanine2445 in 23S rRNA + S-adenosyl-L-homocysteine + H+  (cytosol)
   Genes: LF82_2023

366. ribosomal RNA small subunit methyltransferase C (RXN-11576)
   S-adenosyl-L-methionine + a guanine1207 in 16S rRNA => S-adenosyl-L-homocysteine + an N2-methylguanine1207 in 16S rRNA + H+  (cytosol)
   Genes: LF82_2023

367. 23S rRNA (guanosine2251-2'-O)-methyltransferase (RXN-11588)
   S-adenosyl-L-methionine + guanosine2251 in 23S rRNA => 2-O-methylguanosine2251 in 23S rRNA + S-adenosyl-L-homocysteine + H+  (cytosol)
   Genes: LF82_1892

368. ribosomal RNA small subunit methyltransferase B (RXN-11591)
   S-adenosyl-L-methionine + a cytosine967 in 16S rRNA => a 5-methylcytosine967 in 16S rRNA + S-adenosyl-L-homocysteine + H+  (cytosol)
   Genes: LF82_2022

369. ribosomal RNA small subunit methyltransferase F (RXN-11593)
   S-adenosyl-L-methionine + a cytosine1407 in 16S rRNA => S-adenosyl-L-homocysteine + a 5-methylcytosine1407 in 16S rRNA + H+  (cytosol)
   Genes: LF82_2026

370. 23S rRNA (guanine748-N1)-methyltransferase (RXN-11599)
   S-adenosyl-L-methionine + a guanine748 in 23S rRNA => S-adenosyl-L-homocysteine + an N1-methylguanine748 in 23S rRNA + H+  (cytosol)
   Genes: LF82_2006

371. 23S rRNA (uracil747-C5)-methyltransferase (RXN-11600)
   S-adenosyl-L-methionine + a uracil747 in 23S rRNA => a 5-methyluracil747 in 23S rRNA + S-adenosyl-L-homocysteine + H+  (cytosol)
   Genes: LF82_2047

372. 23S rRNA (uracil1939-C5)-methyltransferase (RXN-11601)
   S-adenosyl-L-methionine + a uracil1939 in 23S rRNA => a 5-methyluracil1939 in 23S rRNA + S-adenosyl-L-homocysteine + H+  (cytosol)
   Genes: LF82_2046

373. 16S rRNA (adenine1518-N6/adenine1519-N6)-dimethyltransferase (RXN-11633)
   4 S-adenosyl-L-methionine + adenine1518/adenine1519 in 16S rRNA => N6-dimethyladenine1518/N6-dimethyladenine1519in 16S rRNA + 4 S-adenosyl-L-homocysteine + 4 H+  (cytosol)
   Genes: LF82_1163

374. 23S rRNA (guanine1835-N2)-methyltransferase (RXN-11635)
   S-adenosyl-L-methionine + a guanine1835 in 23S rRNA => S-adenosyl-L-homocysteine + an N2-methylguanine1835 in 23S rRNA + H+  (cytosol)
   Genes: LF82_2023

375. 16S rRNA (cytosine1402-N4)-methyltransferase (RXN-11638)
   S-adenosyl-L-methionine + a cytidine1402 in 16S rRNA => H+ + S-adenosyl-L-homocysteine + an N4-methylcytidine1402 in 16S rRNA  (cytosol)
   Genes: LF82_1387

376. 3-demethylubiquinone-9 3-methyltransferase (RXN-11758)
   S-adenosyl-L-methionine + a 3-demethyubiquinol => an ubiquinol + S-adenosyl-L-homocysteine + H+  (cytosol)
   Genes: (LF82_2352) or (LF82_2350)

377. Cytochrome o ubiquinol oxidase protein cyoD (RXN-21817)
   2 an ubiquinol [cytosol] + dioxygen [cytosol] + 8 H+ [cytosol] => 2 a ubiquinone [cytosol] + 8 H+ [extracellular] + 2 H2O [cytosol]
   Genes: (LF82_0405) or (LF82_0406) or (LF82_0407) or (LF82_0404) or (LF82_0408)

378. Cytochrome b561 homolog 2 (RXN-20148)
   2 superoxide [extracellular] + a ubiquinone [cytosol] + 2 H+ [cytosol] => 2 dioxygen [extracellular] + an ubiquinol [cytosol]
   Genes: (LF82_2711) or (LF82_0397)

379. ETF-QO (RXN66-550)
   a reduced electron-transfer flavoprotein + a ubiquinone => an ubiquinol + an oxidized electron-transfer flavoprotein + H+  (cytosol)
   Genes: LF82_0671

380. glutaryl coenzyme A dehydrogenase (GLUTARYL-COA-DEHYDROGENASE-RXN)
   an oxidized electron-transfer flavoprotein + 2 H+ + glutaryl-CoA => CO2 + a reduced electron-transfer flavoprotein + crotonyl-CoA  (cytosol)
   Genes: LF82_0620

381. 1.5.5.1-RXN-YEAST
   a reduced electron-transfer flavoprotein + ubiquinone-6 => an oxidized electron-transfer flavoprotein + ubiquinol-6 + H+  (cytosol)
   Genes: LF82_0671

382. acyl-coenzyme A dehydrogenase (LONG-CHAIN-ACYL-COA-DEHYDROGENASE-RXN)
   a long-chain 2,3,4-saturated fatty acyl CoA + an oxidized electron-transfer flavoprotein + H+ => a long-chain (2E)-2-enoyl-CoA + a reduced electron-transfer flavoprotein  (cytosol)
   Genes: LF82_0616

383. RXN-11811
   H+ + ammonia <=> ammonium  (cytosol)

384. ribosomal small subunit pseudouridine synthase A (RXN-11833)
   a uridine516 in 16S rRNA => a 16S rRNA pseudouridine516  (cytosol)
   Genes: LF82_2034

385. ribosomal large subunit pseudouridine synthase E (RXN-11834)
   uridine2457 in 23S rRNA => a pseudouridine2457 in 23S rRNA  (cytosol)
   Genes: (LF82_1902) or (LF82_1900) or (LF82_1901)

386. ribosomal large subunit pseudouridine synthase F (RXN-11835)
   a uridine2604 in 23S rRNA => a pseudouridine2604 in 23S rRNA  (cytosol)
   Genes: (LF82_1902) or (LF82_1900)

387. ribosomal large subunit pseudouridine synthase B (RXN-11836)
   uridine2605 in 23S rRNA => a pseudouridine2605 in 23S rRNA  (cytosol)
   Genes: (LF82_1902) or (LF82_1900) or (LF82_2755) or (LF82_1898)

388. ribosomal large subunit pseudouridine synthase F (RXN-11837)
   a 23S rRNA uridine1911/1915/1917 => a pseudouridine1911/1915/1917 in 23S rRNA  (cytosol)
   Genes: (LF82_1902) or (LF82_1900)

389. ribosomal large subunit pseudouridine synthase C (RXN-11838)
   uridine955/2504/2580 in 23S rRNA => a pseudouridine955/2504/2580 in 23S rRNA  (cytosol)
   Genes: (LF82_1902) or (LF82_1900) or (LF82_1899)

390. tRNA pseudouridine synthase C (RXN-11839)
   a uridine55 in tRNA => a pseudouridine55 in tRNA  (cytosol)
   Genes: (LF82_2320) or (LF82_2319)

391. tRNA pseudouridine synthase C (RXN-11840)
   a uridine65 in tRNA => a pseudouridine65 in tRNA  (cytosol)
   Genes: (LF82_2320) or (LF82_2319)

392. tRNA pseudouridine synthase C (RXN-11841)
   a uridine13 in tRNA => a pseudouridine13 in tRNA  (cytosol)
   Genes: (LF82_2320) or (LF82_2321) or (LF82_2319)

393. ribosomal large subunit pseudouridine synthase D (RXN-11842)
   a uridine32 in tRNA => a pseudouridine32 in tRNA  (cytosol)
   Genes: (LF82_1902) or (LF82_1900) or (LF82_2320) or (LF82_1897) or (LF82_2319)

394. 23S RNA PSI746 synthase (RXN-11843)
   uridine746 in 23S rRNA => a pseudouridine746 in 23S rRNA  (cytosol)
   Genes: (LF82_1902) or (LF82_1901) or (LF82_1897) or (LF82_1900)

395. alpha-D-galactosidase (RXN-12088)
   an α-D-galactoside + H2O => a non galactosylated galactose acceptor + α-D-galactopyranose  (cytosol)
   Genes: (LF82_1308) or (LF82_2814)

396. Phospholipase A1 (RXN-12430)
   1-palmitoyl-2-linoleoyl-phosphatidylcholine + H2O => 1-linoleoyl-sn-glycero-3-phosphocholine + palmitate + H+  (cytosol)
   Genes: LF82_1669

397. acyl-[acyl-carrier-protein] synthetase  (n-C16:0) (RXN-13267)
   palmitate + a soluble [acyl-carrier protein] + ATP => a palmitoyl-[acp] + AMP + diphosphate  (cytosol)
   Genes: LF82_0005

398. NADH-dependent flavin reductase (RXN-12446)
   an oxidized flavin + NADH + H+ => a reduced flavin + NAD+  (cytosol)
   Genes: LF82_2054

399. MJ0883 (gene name) (RXN-12458)
   S-adenosyl-L-methionine + a guanine37 in tRNA => S-adenosyl-L-homocysteine + H+ + an N1-methylguanine37 in tRNA  (cytosol)
   Genes: LF82_2305

400. S-adenosyl-L-methionine:tRNA (guanine9-N1)-methyltransferase (RXN-12459)
   S-adenosyl-L-methionine + a guanine9 in tRNA => an N1-methylguanine9 in tRNA + S-adenosyl-L-homocysteine + H+  (cytosol)
   Genes: LF82_2305

401. L-asparaginyl-tRNAasn hydrolase (RXN-12460)
   an L-asparaginyl-[tRNAAsn] + H2O => L-asparagine + tRNAAsn + H+  (cytosol)
   Genes: (LF82_1764) or (LF82_1714) or (LF82_2489) or (LF82_1717)

402. RXN-20896
   L-asparagine <=> D-asparagine  (cytosol)
   Genes: (LF82_3192) or (LF82_3290)

403. hypoxanthine oxidase xdhD (RXN-12615)
   an organic molecule + H2O + 2 dioxygen => an alcohol + 2 superoxide + 2 H+  (cytosol)
   Genes: LF82_2446

404. RXN-12862
   dehydroascorbate + H2O + H+ => dehydroascorbate (bicyclic form)  (cytosol)

405. dehydroascorbate hydrolase (RXN-12861)
   dehydroascorbate (bicyclic form) => 2,3-didehydro-L-gulonate + H+  (cytosol)

406. 3-isopropylmalate dehydratase (RXN-13163)
   (2R,3S)-3-isopropylmalate <=> (2S)-2-isopropylmalate  (cytosol)
   Genes: (LF82_1181) or (LF82_1180)

407. Phosphatidylglycerophosphatase B (RXN-13313)
   phosphatidylglycerolphosphate (1-oleoyl, 2-palmitoyl) + H2O => 1-oleoyl-2-palmitoyl-phosphatidylglycerol + phosphate  (cytosol)
   Genes: (LF82_1634) or (LF82_1633) or (LF82_3022)

408. RXN-13329
   H+ + 2-iminoacetate + H2O => glyoxylate + ammonium  (cytosol)

409. uroporphyrinogen-III C-methyltransferase (RXN-13403)
   2 S-adenosyl-L-methionine + uroporphyrinogen-III => 2 S-adenosyl-L-homocysteine + precorrin-2 + H+  (cytosol)
   Genes: (LF82_0414) or (LF82_0985) or (LF82_2132) or (LF82_2915)

410. alkanesulfonate monooxygenase (RXN-13418)
   isethionate + FMNH2 + dioxygen => glycolaldehyde + sulfite + H2O + FMN + 2 H+  (cytosol)
   Genes: LF82_2191

411. eicosapentaenoyl-CoA hydrolase (RXN-13430)
   (5Z,8Z,11Z,14Z,17Z)-icosapentaenoyl-CoA + H2O => (5Z,8Z,11Z,14Z,17Z)-icosapentaenoate + CoA + H+  (cytosol)
   Genes: (LF82_2243) or (LF82_2608) or (LF82_2748)

412. rxn11717 (RXN-13435)
   dihomo γ-linolenoyl-CoA + H2O => di-homo-γ-linolenate + CoA + H+  (cytosol)
   Genes: (LF82_2243) or (LF82_2608) or (LF82_2748)

413. RXN-13671
   isobutanal + CoA + NAD+ <=> isobutanoyl-CoA + NADH + H+  (cytosol)
   Genes: LF82_0035

414. RXN-13684
   a mercapturate + H2O => an L-cysteine-S-conjugate + acetate  (cytosol)
   Genes: LF82_628

415. ammonium-hydroxide:NADP+ oxidoreductase (RXN-13854)
   nitrite + 3 NADH + 5 H+ => ammonium + 2 H2O + 3 NAD+  (cytosol)
   Genes: (LF82_1497) or (LF82_1495)

416. sophorosyloxyfatty acid 6',6''-diacetate acetylesterase (RXN-13889)
   a sophorosyloxyfatty acid 6',6''-diacetate + H2O => a sophorosyloxyfatty acid O(6'')-acetate + acetate + H+  (cytosol)
   Genes: LF82_0044

417. acetyl esterase (RXN-13890)
   a sophorosyloxyfatty acid O(6'')-acetate + H2O => a sophorosyloxyfatty acid + acetate + H+  (cytosol)
   Genes: LF82_0044

418. aconitate hydratase 2 (RXN-14047)
   citrate <=> D-threo-isocitrate  (cytosol)
   Genes: (LF82_0018) or (LF82_0019) or (LF82_2626)

419. isocitrate dehydrogenase (NADP+) (RXN-9951)
   D-threo-isocitrate + NADP+ <=> oxalosuccinate + NADPH + H+  (cytosol)
   Genes: LF82_1086

420. Isocitrate dehydrogenase [NadP] (RXN-8642)
   oxalosuccinate + H+ <=> 2-oxoglutarate + CO2  (cytosol)
   Genes: LF82_1086

421. aspartate beta-hydroxylase (PEPTIDE-ASPARTATE-BETA-DIOXYGENASE-RXN)
   dioxygen + a [protein]-L-aspartate + 2-oxoglutarate => a [protein]-3-hydroxy-L-aspartate + succinate + CO2  (cytosol)
   Genes: LF82_129

422. alpha-ketoglutarate-dependent dioxygenase alkB (RXN-12353)
   dioxygen + a methylated nucleobase within DNA + 2-oxoglutarate => a nucleobase within DNA + CO2 + formaldehyde + succinate  (cytosol)
   Genes: LF82_0067

423. RXN-18737
   an N1-methyladenine in DNA + 2-oxoglutarate + dioxygen => an adenine in DNA + CO2 + formaldehyde + succinate  (cytosol)
   Genes: LF82_0067

424. DNA adenine methylase (2.1.1.72-RXN)
   S-adenosyl-L-methionine + an adenine in DNA => S-adenosyl-L-homocysteine + an N6-methyladenine in DNA + H+  (cytosol)
   Genes: (LF82_738) or (LF82_3263) or (LF82_0435) or (LF82_1724) or (LF82_408)

425. RXN-18738
   an N3-methylcytosine in DNA + 2-oxoglutarate + dioxygen => a cytosine in DNA + CO2 + formaldehyde + succinate + H+  (cytosol)
   Genes: LF82_0067

426. DNA-cytosine methyltransferase (DNA-CYTOSINE-5--METHYLTRANSFERASE-RXN)
   S-adenosyl-L-methionine + a cytosine in DNA => a 5-methylcytosine in DNA + S-adenosyl-L-homocysteine + H+  (cytosol)
   Genes: (LF82_3263) or (LF82_0444) or (LF82_738)

427. RXN-18739
   1-methyl-dAMP + dioxygen + 2-oxoglutarate => dAMP + formaldehyde + succinate + CO2  (cytosol)
   Genes: LF82_0067

428. RXN0-7280
   1-methyl-dATP + 2-oxoglutarate + dioxygen => dATP + formaldehyde + succinate + CO2  (cytosol)
   Genes: LF82_0067

429. RXN-14290
   dATP + 2 hydroxyl radical => 2-hydroxy-dATP + H2O  (cytosol)

430. CTP pyrophosphohydrolase (RXN0-6957)
   H2O + 2-hydroxy-dATP => diphosphate + 2-hydroxy-dAMP + H+  (cytosol)
   Genes: LF82_1533

431. dATP pyrophosphohydrolase (RXN0-384)
   dATP + H2O => dAMP + diphosphate + H+  (cytosol)
   Genes: LF82_1529

432. RXN0-984
   N1-methyladenine + dioxygen + 2-oxoglutarate => adenine + CO2 + formaldehyde + succinate  (cytosol)
   Genes: LF82_0067

433. RXN-15139
   adenine + 2 hydroxyl radical => isoguanine + H2O  (cytosol)

434. RXN0-986
   an N1-ethyladenine in DNA + 2-oxoglutarate + dioxygen => an adenine in DNA + acetaldehyde + succinate + CO2  (cytosol)
   Genes: LF82_0067

435. rxn04413 (RXN-14063)
   adenosylcobinamide + GTP => adenosyl-cobinamide phosphate + GDP + H+  (cytosol)
   Genes: LF82_0337

436. 2',3'-cyclic-nucleotide 2'-phosphodiesterase (RXN-14064)
   guanosine 2',3'-cyclic monophosphate + H2O => guanosine 3'-monophosphate + H+  (cytosol)
   Genes: (LF82_624) or (LF82_0344)

437. glycerophosphoryl diester phosphodiesterase (RXN-14073)
   glycerophosphoglycerol + H2O => glycerol + sn-glycerol 3-phosphate + H+  (cytosol)
   Genes: (LF82_0871) or (LF82_2363)

438. glycerol-3-phosphate dehydrogenase (ubiquinone-8) (GLYC3PDEHYDROG-RXN)
   sn-glycerol 3-phosphate + ubiquinone-8 => ubiquinol-8 + glycerone phosphate  (cytosol)
   Genes: (LF82_0863) or (LF82_0866) or (LF82_0864) or (LF82_0865)

439. sn-glycerol 3-phosphate:ubiquinone oxidoreductase (RXN0-5258-Yeast)
   ubiquinone-6 + sn-glycerol 3-phosphate => ubiquinol-6 + glycerone phosphate  (cytosol)
   Genes: (LF82_0863) or (LF82_0864) or (LF82_0866) or (LF82_0865)

440. 2',3'-cyclic-nucleotide 2'-phosphodiesterase (RXN-14091)
   uridine 2'3'-cyclic monophosphate + H2O => uridine 3'-monophosphate + H+  (cytosol)
   Genes: (LF82_624) or (LF82_0344)

441. L-Arabitol:NAD+ 1-oxidoreductase (RXN-14102)
   L-arabinitol + NAD+ <=> NADH + H+ + aldehydo-L-arabinose  (cytosol)
   Genes: LF82_0494

442. 2',3'-cyclic-nucleotide 2'-phosphodiesterase (RXN-14112)
   cytidine 2',3'-cyclic monophosphate + H2O => cytidine-3'-monophosphate + H+  (cytosol)
   Genes: (LF82_624) or (LF82_0344)

443. 2',3'-cyclic-nucleotide 2'-phosphodiesterase (RXN-14113)
   adenosine 2',3'-cyclic monophosphate + H2O => adenosine 3'-monophosphate + H+  (cytosol)
   Genes: (LF82_624) or (LF82_0344)

444. RXN-14117
   phosphoenolpyruvate + GDP + H+ => pyruvate + GTP  (cytosol)
   Genes: (LF82_1790) or (LF82_1789)

445. Cytosine deaminase (RXN-14129)
   H+ + 5-fluorocytosine + H2O => 5-fluorouracil + ammonium  (cytosol)
   Genes: LF82_0338

446. glycerophosphoryl diester phosphodiesterase (RXN-14136)
   glycerophosphoserine + H2O => sn-glycerol 3-phosphate + L-serine + H+  (cytosol)
   Genes: (LF82_0871) or (LF82_2363)

447. L-serine dehydratase 1 (4.3.1.17-RXN)
   L-serine => ammonium + pyruvate  (cytosol)
   Genes: (LF82_2236) or (LF82_2095) or (LF82_2094)

448. enterobactin synthetase (ENTMULTI-RXN)
   3 L-serine + 3 2,3-dihydroxybenzoate + 6 ATP => enterobactin + 6 AMP + 6 diphosphate + 3 H+  (cytosol)
   Genes: (LF82_304) or (LF82_0568) or (LF82_0567) or (LF82_0564)

449. enterochelin esterase (RXN-14477)
   enterobactin + H2O => N-(2,3-dihydroxybenzoyl)-L-serine trimer + H+  (cytosol)
   Genes: LF82_0646

450. enterochelin esterase (RXN-14478)
   N-(2,3-dihydroxybenzoyl)-L-serine trimer + H2O => N-(2,3-dihydroxybenzoyl)-L-serine dimer + N-(2,3-dihydroxybenzoyl)-L-serine + H+  (cytosol)
   Genes: LF82_0646

451. enterochelin esterase (RXN-14479)
   N-(2,3-dihydroxybenzoyl)-L-serine dimer + H2O => 2 N-(2,3-dihydroxybenzoyl)-L-serine + H+  (cytosol)
   Genes: LF82_0646

452. RXN-20002
   enterobactin + Fe3+ => iron(III)-enterobactin complex + 6 H+  (cytosol)

453. enterobactin hydrolase (RXN0-1661)
   enterobactin + 3 H2O => 3 H+ + 3 N-(2,3-dihydroxybenzoyl)-L-serine  (cytosol)
   Genes: LF82_0646

454. RXN-19474
   a holo-[EntF L-seryl-carrier protein] + ATP + L-serine => AMP + diphosphate + a seryl-[EntF L-seryl-carrier protein]  (cytosol)
   Genes: LF82_0564

455. Tryptophan synthase (TRYPSYN-RXN)
   (1S,2R)-1-C-(indol-3-yl)glycerol 3-phosphate + L-serine => L-tryptophan + H2O + D-glyceraldehyde 3-phosphate  (cytosol)
   Genes: (LF82_2309) or (LF82_2310)

456. Fructose-6-phosphate aldolase 2 (RXN0-313)
   β-D-fructofuranose 6-phosphate <=> D-glyceraldehyde 3-phosphate + dihydroxyacetone  (cytosol)
   Genes: (LF82_0753) or (LF82_0752)

457. PTS-dependent dihydroxyacetone kinase, phosphotransferase (RXN0-7169)
   an [HPr protein]-Nπ-phospho-L-histidine + dihydroxyacetone => an [HPr]-L-histidine + glycerone phosphate  (cytosol)
   Genes: LF82_0481

458. Phosphoenolpyruvate-protein phosphotransferase (2.7.3.9-RXN)
   phosphoenolpyruvate + an [HPr]-L-histidine => pyruvate + an [HPr protein]-Nπ-phospho-L-histidine  (cytosol)
   Genes: (LF82_1770) or (LF82_1772) or (LF82_1767) or (LF82_0749)

459. glucose-specific phosphotransferase enzyme IIA component (RXN-15083)
   an [HPr protein]-Nπ-phospho-L-histidine [cytosol] + D-glucose [extracellular] => D-glucose 6-phosphate [cytosol] + an [HPr]-L-histidine [cytosol]
   Genes: LF82_0357

460. Phosphoenolpyruvate-protein phosphotransferase ptsP (RXN-17355)
   an [HPr]-L-histidine + a [PTS enzyme I]-Nπ-phospho-L-histidine => a [PTS enzyme I]-L-histidine + an [HPr protein]-Nπ-phospho-L-histidine  (cytosol)
   Genes: (LF82_1772) or (LF82_1770) or (LF82_1767) or (LF82_0749)

461. RXN-15184
   an [HPr protein]-Nπ-phospho-L-histidine [cytosol] + N-acetyl-α-D-glucosamine [extracellular] => N-acetyl-α-D-glucosamine 6-phosphate [cytosol] + an [HPr]-L-histidine [cytosol]
   Genes: LF82_1771

462. PTS-dependent dihydroxyacetone kinase, phosphotransferase (RXN-21080)
   phosphoenolpyruvate + an [HPr]-L-histidine => an [HPr protein]-Nπ-phospho-L-histidine + pyruvate  (cytosol)
   Genes: LF82_0481

463. RXN-15185
   an [HPr protein]-Nπ-phospho-L-histidine [cytosol] + N-acetyl-β-D-glucosamine [extracellular] => N-acetyl-β-D-glucosamine 6-phosphate [cytosol] + an [HPr]-L-histidine [cytosol]
   Genes: LF82_1771

464. transport of chitobiose (TRANS-RXN-155B)
   an [HPr protein]-Nπ-phospho-L-histidine [cytosol] + N,N'-diacetylchitobiose [extracellular] => an [HPr]-L-histidine [cytosol] + N,N'-diacetylchitobiose 6'-phosphate [cytosol]
   Genes: (LF82_0290) or (LF82_0291)

465. D-mannitol PTS permease (TRANS-RXN-156)
   an [HPr protein]-Nπ-phospho-L-histidine [cytosol] + D-mannitol [extracellular] => D-mannitol 1-phosphate [cytosol] + an [HPr]-L-histidine [cytosol]
   Genes: (LF82_2173) or (LF82_2171)

466. TRANS-RXN-167
   N-Acetyl-D-glucosamine [extracellular] + an [HPr protein]-Nπ-phospho-L-histidine [cytosol] => N-acetyl-D-glucosamine 6-phosphate [cytosol] + an [HPr]-L-histidine [cytosol]
   Genes: LF82_1771

467. D-glucosamine transport via PEP:Pyr PTS (TRANS-RXN-167A)
   an [HPr protein]-Nπ-phospho-L-histidine [cytosol] + D-glucosamine [extracellular] => D-glucosamine 6-phosphate [cytosol] + an [HPr]-L-histidine [cytosol]
   Genes: LF82_1771

468. Phosphoglucosamine mutase (RXN-16424)
   D-glucosamine 6-phosphate + a phosphorylated phosphoglucosamine mutase <=> glucosamine 1,6-diphosphate + a phosphoglucosamine mutase  (cytosol)
   Genes: LF82_0843

469. Phosphoglucosamine mutase (RXN0-7139)
   glucosamine 1,6-diphosphate + a phosphoglucosamine mutase <=> α-D-glucosamine 1-phosphate + a phosphorylated phosphoglucosamine mutase  (cytosol)
   Genes: LF82_0843

470. glucitol/sorbitol-specific phosphotransferase enzyme (TRANS-RXN-169)
   D-sorbitol [extracellular] + an [HPr protein]-Nπ-phospho-L-histidine [cytosol] => D-sorbitol 6-phosphate [cytosol] + an [HPr]-L-histidine [cytosol]
   Genes: (LF82_2173) or (LF82_2171)

471. Phosphoenolpyruvate-protein phosphotransferase ptsP (RXN-17354)
   a [PTS enzyme I]-L-histidine + phosphoenolpyruvate => a [PTS enzyme I]-Nπ-phospho-L-histidine + pyruvate  (cytosol)
   Genes: (LF82_1772) or (LF82_1770) or (LF82_1767) or (LF82_0749)

472. L-Tryotophan indole-lyase (deaminating) (TRYPTOPHAN-RXN)
   L-tryptophan + H2O => indole + pyruvate + ammonium  (cytosol)
   Genes: LF82_2274

473. RXN-14192
   phosphoenolpyruvate + dADP + H+ => pyruvate + dATP  (cytosol)
   Genes: (LF82_1790) or (LF82_1789)

474. Cytosine deaminase (RXN-14197)
   5-methylcytosine + H2O + H+ => thymine + ammonium  (cytosol)
   Genes: LF82_0338

475. pyrimidine oxygenase (RXN-12886)
   dioxygen + thymine + FMNH2 + NADH => (Z)-2-methylureidoacrylate + H2O + FMN + NAD+ + H+  (cytosol)
   Genes: LF82_2049

476. RXN-20708
   thymine + FMN-N5-peroxide => (Z)-2-methylureidoacrylate + FMN-N5-oxide  (cytosol)
   Genes: LF82_2049

477. 5,6-Dihydrothymine:NAD+ oxidoreductase (RXN0-6565)
   5,6-dihydrothymine + NAD+ <=> thymine + NADH + H+  (cytosol)
   Genes: LF82_1880

478. RXN-14207
   phosphoenolpyruvate + dGDP + H+ => pyruvate + dGTP  (cytosol)
   Genes: (LF82_1789) or (LF82_1790)

479. Deoxyguanosinetriphosphate triphosphohydrolase (DGTPTRIPHYDRO-RXN)
   H2O + dGTP => H+ + triphosphate + 2'-deoxyguanosine  (cytosol)
   Genes: LF82_0478

480. 5'-nucleotidase yfbR (RXN-14227)
   β-nicotinate D-ribonucleotide + H2O => β-D-ribosylnicotinate + phosphate  (cytosol)
   Genes: (LF82_626) or (LF82_623) or (LF82_2386) or (LF82_3053) or (LF82_3495)

481. L-threonine 3-dehydrogenase (RXN-14249)
   L-threonine + NAD+ => aminoacetone + CO2 + NADH  (cytosol)
   Genes: LF82_2238

482. RXN-14267
   N-acetyl-α-D-muramoyl-L-alanine(1-) + H2O => L-alanine + N-acetyl-D-muramate  (cytosol)
   Genes: (LF82_0081) or (LF82_0083) or (LF82_0082) or (LF82_0086) or (LF82_2667)

483. 5-amino-4-imidazolecarboxamide phosphoribosyltransferase (RXN-14270)
   5-amino-4-imidazolecarboxyamide + 5-phospho-α-D-ribose 1-diphosphate => 5-amino-1-(5-phospho-D-ribosyl)imidazole-4-carboxamide + diphosphate  (cytosol)
   Genes: LF82_0103

484. RXN-14283
   maltoheptaose + H2O => maltohexaose + D-glucopyranose  (cytosol)
   Genes: (LF82_3357) or (LF82_1269)

485. Maltodextrin glucosidase (maltohexaose) (RXN-14282)
   maltohexaose + H2O => maltopentaose + D-glucopyranose  (cytosol)
   Genes: (LF82_3357) or (LF82_1269)

486. rxn02265 (RXN-14396)
   preuroporphyrinogen => uroporphyrinogen-I + H2O  (cytosol)

487. Uroporphyrinogen decarboxylase (RXN-10642)
   uroporphyrinogen-I + 4 H+ => coproporphyrinogen I + 4 CO2  (cytosol)
   Genes: LF82_0979

488. Copper-transporting P-type ATPase (RXN-14455)
   Cu+ [cytosol] + ATP [cytosol] + H2O [cytosol] => Cu+ [extracellular] + ADP [cytosol] + phosphate [cytosol] + H+ [cytosol]
   Genes: LF82_0341

489. RXN-14727
   propionamide + H2O => ammonium + propanoate  (cytosol)
   Genes: (LF82_3458) or (LF82_2506) or (LF82_3214) or (LF82_0083) or (LF82_2598) or (LF82_0937) or (LF82_2679)

490. Acetamide amidohydrolase (RXN-14728)
   acetamide + H2O => ammonium + acetate  (cytosol)
   Genes: (LF82_3458) or (LF82_2598) or (LF82_3214) or (LF82_2506) or (LF82_0083) or (LF82_0937) or (LF82_2679)

491. RXN-14806
   D-Arabinose <=> aldehydo-D-arabinose  (cytosol)

492. RXN-14850
   D-altropyranose <=> aldehydo-D-altrose  (cytosol)

493. RXN-14904
   α-D-ribofuranose <=> β-D-ribofuranose  (cytosol)

494. ribose pyranase (RXN0-5305)
   β-D-ribofuranose <=> aldehydo-D-ribose  (cytosol)

495. Crotonobetainyl-CoA:carnitine CoA-transferase (RXN-14936)
   crotonobetainyl-CoA + L-carnitine <=> crotono-betaine + (R)-carnitinyl-CoA  (cytosol)
   Genes: LF82_0258

496. L-fucose isomerase (RXN-14969)
   D-altropyranose <=> keto-D-psicose  (cytosol)
   Genes: LF82_0770

497. RXN0-1241 (RXN-14992)
   S-adenosyl-L-methionine + a [release factor]-L-glutamine => a [release factor]-N5-methyl-L-glutamine + S-adenosyl-L-homocysteine + H+  (cytosol)
   Genes: (LF82_1725) or (LF82_1724)

498. RXN-15041
   a D-aminoacyl-[tRNA] + H2O => a D-amino acid + an uncharged tRNA + H+  (cytosol)
   Genes: LF82_0530

499. RXN-15149
   1-aminocyclopropane-1-carboxylate <=> (2Z)-2-aminobut-2-enoate + H+  (cytosol)
   Genes: LF82_0454

500. N-acetylneuraminate lyase (RXN-15313)
   N-acetyl-β-neuraminate => N-acetyl-β-D-mannosamine + pyruvate  (cytosol)
   Genes: LF82_1446

501. alkanesulfonate monooxygenase (RXN-15341)
   3-(N-morpholino)propanesulfonate + FMNH2 + dioxygen => 3-(N-morpholino)propanal + sulfite + H2O + FMN + 2 H+  (cytosol)
   Genes: LF82_2191

502. RXN-15843
   S-adenosyl-L-methionine + a cytosine2870 in 25S rRNA => S-adenosyl-L-homocysteine + a 5-methylcytosine2870 in 25S rRNA + H+  (cytosol)
   Genes: LF82_2026

503. NadP-dependent L-serine/L-allo-threonine dehydrogenase (RXN-16000)
   L-allo-threonine + NADP+ => L-2-amino-3-oxobutanoate + NADPH + H+  (cytosol)
   Genes: LF82_2829

504. NadP-dependent L-serine/L-allo-threonine dehydrogenase (RXN-16001)
   L-allo-threonine + NADP+ => aminoacetone + CO2 + NADPH  (cytosol)
   Genes: LF82_2829